Taurine and hypotaurine metabolism in Lactococcus lactis subsp. cremoris (strain SK11)
Subsystem of Path2Models BMID000000141638, a genome-scale metabolic model of Lactococcus lactis subsp. cremoris (strain SK11). It holds 4 reactions and 6 genes.
The model assigns no subsystems; reactions are grouped by the KEGG pathway of their KEGG reaction, so a group may be only a fragment of its pathway. Arrows are two-way because the pipeline did not curate directions.

1. acetyl-CoA:phosphate acetyltransferase, EC 2.3.1.8
   CoA + acetyl phosphate(2-) <-> acetyl-CoA(4-) + phosphate  (intracellular)
   Genes: LACR_1824

2. ATP:acetate phosphotransferase, EC 2.7.2.1, 2.7.2.15
   acetyl phosphate(2-) + ADP <-> acetate + ATP  (intracellular)
   Genes: LACR_2294 or LACR_2295

3. L-glutamate:NAD+ oxidoreductase (deaminating), EC 1.4.1.2, 1.4.1.3, 1.4.1.4
   H2O + NAD(+) + L-glutamate <-> H(+) + NADH(2-) + NH4(+) + 2-oxoglutarate  (intracellular)
   Genes: LACR_1406 or LACR_1407

4. L-Alanine:NAD+ oxidoreductase (deaminating), EC 1.4.1.1
   H2O + L-alanine zwitterion + NAD(+) <-> H(+) + NADH(2-) + NH4(+) + pyruvate  (intracellular)
   Genes: LACR_0167

Genes: LACR_1824, LACR_2294, LACR_2295, LACR_1406, LACR_1407, LACR_0167